Cholesterol biosynthesis 1 (Bloch pathway) in Homo sapiens
Subsystem of blankName (QuantitativeBiology/ai-hackathon-humangem), a genome-scale metabolic model of Homo sapiens. It holds 27 reactions and 19 genes.

- 2 H+ + HMG-CoA + 2 NADPH -> (R)-mevalonate + CoA + 2 NADP+ in the cytosol. (R)-Mevalonate:NADP+ oxidoreductase (CoA acylating) (EC 1.1.1.34), encoded by HMGCR. PMID 10698924, 11108725, 12454262, 3745272, 3883347.
- (R)-mevalonate + ATP -> (R)-5-phosphomevalonate + ADP + H+ in the cytosol. ATP:(R)-mevalonate 5-phosphotransferase (EC 2.7.1.36), encoded by MVK. PMID 1377680, 14730012, 11108725, 11111075, 12121718, 14730012, 17180682, 7904598.
- (R)-5-diphosphomevalonate + ADP <-> (R)-5-phosphomevalonate + ATP in the cytosol. ATP:(R)-5-phosphomevalonate phosphotransferase (EC 2.7.4.2), encoded by PMVK. PMID 16519518, 14729858, 10191291, 11108725, 12121718, 14729858, 17180682, 8663599.
- isopentenyl-pPP -> dimethylallyl-PP in the cytosol. isopentenyl-diphosphate Delta3-Delta2-isomerase (EC 5.3.3.2), encoded by IDI1 or IDI2. PMID 8806705, 11108725, 12121718, 17180682, 8806705.
- 2 farnesyl-PP -> PPi + presqualene-PP in the cytosol. farnesyl-diphosphate:farnesyl-diphosphate farnesyltransferase (EC 2.5.1.21), encoded by FDFT1. PMID 10896663, 11108725, 1527001, 17180682, 7864626, 8509416.
- H+ + NADPH + presqualene-PP -> NADP+ + PPi + squalene in the cytosol. presqualene-diphosphate diphosphate-lyase (reducing, squalene-forming) (EC 2.5.1.21), encoded by FDFT1. PMID 10896663, 10449533, 1527001, 7864626, 8509416.
- H+ + NADPH + O2 + squalene -> H2O + NADP+ + squalene 2,3-oxide in the cytosol. squalene,NADPH-hemoprotein:oxygen oxidoreductase (2,3-epoxidizing) (EC 1.14.13.132), encoded by SQLE. PMID 10666321, 10484604, 10666321, 11108725, 7946524, 8993542.
- squalene 2,3-oxide -> lanosterol in the cytosol. (S)-2,3-Epoxysqualene mutase (cyclizing, lanosterol-forming) (EC 5.4.99.7), encoded by LSS. PMID 8593458, 5918048, 10484604, 11108725, 7639730, 7946524, 8993542.
- H+ + lanosterol + NADPH + O2 -> 4,4-dimethyl-14alpha-hydroxymethyl-5alpha-cholesta-8,24-dien-3beta-ol + H2O + NADP+ in the cytosol. MAR01477 (EC 1.14.13.70), encoded by CYP51A1.
- 4,4-dimethyl-14alpha-hydroxymethyl-5alpha-cholesta-8,24-dien-3beta-ol + H+ + NADPH + O2 -> 4,4-dimethyl-14alpha-formyl-5alpha-cholesta-8,24-dien-3beta-ol + 2 H2O + NADP+ in the cytosol. MAR01478 (EC 1.14.13.70), encoded by CYP51A1.
- 4,4-dimethyl-14alpha-formyl-5alpha-cholesta-8,24-dien-3beta-ol + NADPH + O2 -> 4,4-dimethyl-5alpha-cholesta-8,14,24-trien-3beta-ol + formate + H2O + NADP+ in the cytosol. lanosterol,[reduced NADPH---hemoprotein reductase]:oxygen oxidoreductase (14-methyl cleaving) (EC 1.14.13.70), encoded by CYP51A1. PMID 11111101.
- 4,4-dimethyl-5alpha-cholesta-8,14,24-trien-3beta-ol + H+ + NADPH -> 14-demethyllanosterol + NADP+ in the cytosol. 4,4-dimethyl-5a-cholesta-8,24-dien-3b-ol:NADP+ D14-oxidoreductase (EC 1.3.1.70), encoded by LBR or TM7SF2. PMID 16784888, 11969204, 7946524.
- 14-demethyllanosterol + H+ + NADPH + O2 -> 4alpha-hydroxymethyl-4beta-methyl-5alpha-cholesta-8,24-dien-3beta-ol + H2O + NADP+ in the cytosol. 14-demethyllanosterol,ferrocytochrome-b5:oxygen oxidoreductase (hydroxylating) (EC 1.14.13.72), encoded by MSMO1 or FAXDC2.
- 4alpha-hydroxymethyl-4beta-methyl-5alpha-cholesta-8,24-dien-3beta-ol + H+ + NADPH + O2 -> 4alpha-formyl-4beta-methyl-5alpha-cholesta-8,24-dien-3beta-ol + 2 H2O + NADP+ in the cytosol. MAR01493 (EC 1.14.13.72), encoded by MSMO1 or FAXDC2.
- 4alpha-formyl-4beta-methyl-5alpha-cholesta-8,24-dien-3beta-ol + H+ + NADPH + O2 -> 4alpha-carboxy-4beta-methyl-5alpha-cholesta-8,24-dien-3beta-ol + H2O + NADP+ in the cytosol. MAR01494 (EC 1.14.13.72), encoded by MSMO1 or FAXDC2.
- 4alpha-carboxy-4beta-methyl-5alpha-cholesta-8,24-dien-3beta-ol + NADP+ -> 3-keto-4-methylzymosterol + CO2 + H+ + NADPH in the cytosol. MAR01495 (EC 1.1.1.170), encoded by NSDHL. PMID 10369263, 11969204, 12837764, 14506130, 7946524.
- 3-keto-4-methylzymosterol + 3 H+ + NADP+ <-> 4alpha-methylzymosterol + NADPH in the cytosol. 4alpha-methylzymosterol:NADP+ 3-oxidoreductase (EC 1.1.1.270), encoded by HSD17B7. PMID 11969204, 10544267, 12732193, 12829805.
- 4alpha-methylzymosterol + H+ + NADPH + O2 -> 4alpha-hydroxymethyl-5alpha-cholesta-8,24-dien-3beta-ol + H2O + NADP+ in the cytosol. MAR01502 (EC 1.14.13.72), encoded by MSMO1 or FAXDC2.
- 4alpha-hydroxymethyl-5alpha-cholesta-8,24-dien-3beta-ol + H+ + NADPH + O2 -> 4alpha-formyl-5alpha-cholesta-8,24-dien-3beta-ol + 2 H2O + NADP+ in the cytosol. MAR01503 (EC 1.14.13.72), encoded by MSMO1 or FAXDC2.
- 4alpha-formyl-5alpha-cholesta-8,24-dien-3beta-ol + H+ + NADPH + O2 -> 4alpha-carboxy-5alpha-cholesta-8,24-dien-3beta-ol + H2O + NADP+ in the cytosol. MAR01504 (EC 1.14.13.72), encoded by MSMO1 or FAXDC2.
- 4alpha-carboxy-5alpha-cholesta-8,24-dien-3beta-ol + NADP+ -> 5alpha-cholesta-8,24-dien-3-one + CO2 + H+ + NADPH in the cytosol. MAR01505 (EC 1.1.1.170), encoded by NSDHL. PMID 14506130.
- 5alpha-cholesta-8,24-dien-3-one + H+ + NADPH -> NADP+ + zymosterol in the cytosol. MAR01509 (EC 1.1.1.270), encoded by HSD17B7. PMID 11969204.
- zymosterol -> 5alpha-cholesta-7,24-dien-3beta-ol in the cytosol. delta8,24-Cholestadien-3beta-ol delta7-delta8-isomerase (EC 5.3.3.5), encoded by EBP. PMID 10391218, 10391219, 12133002, 2422166, 7946524.
- 5alpha-cholesta-7,24-dien-3beta-ol + H+ + NADPH + O2 -> 7-dehydrodesmosterol + 2 H2O + NADP+ in the cytosol. MAR01516 (EC 1.14.21.6), encoded by SC5D. PMID 12189593, 12812989, 11969204.
- 7-dehydrodesmosterol + H+ + NADPH -> desmosterol + NADP+ in the cytosol. MAR01519 (EC 1.3.1.21), encoded by DHCR7. PMID 9465114, 15670717, 9465114, 11111101.
- desmosterol + H+ + NADPH -> cholesterol + NADP+ in the cytosol. cholesterol:NADP+ Delta24-oxidoreductase (EC 1.3.1.72), encoded by DHCR24. PMID 11519011, 15670717, 7946524, 9465114.
- 4alpha-carboxy-4beta-methyl-5alpha-cholesta-8,24-dien-3beta-ol + NAD+ -> 3-keto-4-methylzymosterol + CO2 + H+ + NADH in the cytosol. MAR01496 (EC 1.1.1.170), encoded by NSDHL. PMID 14506130, 10369263, 11969204, 12837764, 14506130, 7946524.

Genes: HMGCR, MVK, PMVK, IDI1, IDI2, FDFT1, SQLE, LSS, CYP51A1, LBR, TM7SF2, MSMO1, FAXDC2, NSDHL, HSD17B7, EBP, SC5D, DHCR7, DHCR24